One subsystem of . (ModelSEED/MicrobiomeNotebooks), a genome-scale metabolic model of Bilophila wadsworthia ATCC 49260: 3 reactions and 2 genes.
The model file names no subsystems; reactions are grouped by the subsystem or pathway that their identifiers have in BiGG, VMH, KEGG or MetaCyc, so a group may be only a fragment of its pathway.

1. 1D-myo-Inositol 1-phosphate phosphohydrolase, EC 3.1.3.25
   H2O + Inositol 1-phosphate => Phosphate + L-Inositol  (cytosol)
   Genes: MLHPCA_08140

2. ATP:5-dehydro-2-deoxy-D-gluconate 6-phosphotransferase, EC 2.7.1.92
   ATP + 5-Dehydro-2-deoxy-D-gluconate => ADP + H+ + DKHP  (cytosol)
   Genes: MLHPCA_20920

3. 1D-myo-Inositol 4-phosphate phosphohydrolase, EC 3.1.3.25
   H2O + Inositol 4-phosphate => Phosphate + L-Inositol  (cytosol)
   Genes: MLHPCA_08140

Subsystem: Inositol phosphate metabolism